Path2Models BMID000000141810: Inositol phosphate metabolism
Organism: Vesicomyosocius okutanii subsp. Calyptogena okutanii (strain HA)
4 reactions and 4 genes.
The model assigns no subsystems; reactions are grouped by the KEGG pathway of their KEGG reaction, so a group may be only a fragment of its pathway. Arrows are two-way because the pipeline did not curate directions.

1. D-glyceraldehyde-3-phosphate aldose-ketose-isomerase, EC 5.3.1.1
   glycerone phosphate ⇌ D-glyceraldehyde 3-phosphate  (intracellular)
   Genes: COSY_0977 or MetaCyc_GHZZ_977_MONOMER
   KEGG R01015

2. 1D-myo-Inositol 3-phosphate phosphohydrolase, EC 3.1.3.25
   H2O + 1D-myo-inositol 3-phosphate(2-) ⇌ myo-inositol + phosphate  (intracellular)
   Genes: COSY_0452
   KEGG R01187

3. 1D-myo-Inositol 4-phosphate phosphohydrolase, EC 3.1.3.25
   H2O + 1D-myo-inositol 4-phosphate(2-) ⇌ myo-inositol + phosphate  (intracellular)
   Genes: COSY_0452
   KEGG R01186

4. 1D-myo-Inositol 1-phosphate phosphohydrolase, EC 3.1.3.25
   H2O + 1D-myo-inositol 1-phosphate(2-) ⇌ myo-inositol + phosphate  (intracellular)
   Genes: COSY_0452 or MetaCyc_GHZZ_451_MONOMER
   KEGG R01185

Genes: COSY_0977, MetaCyc_GHZZ_977_MONOMER, COSY_0452, MetaCyc_GHZZ_451_MONOMER